Pathway: Biosynthesis of secondary metabolites - Thermaerobacillus caldiproteolyticus (part 2 of 3)
KEGG pathway acai01110
Organism: Thermaerobacillus caldiproteolyticus (Prokaryotes > Bacteria > Bacilli > Thermaerobacillus)
Projected from a reference pathway through KEGG orthologs, so not all of it need apply to this organism.

Heme biosynthesis, plants and bacteria, glutamate => heme (module M00121, partly present):
Step 8: Coproporphyrinogen III <=> Protoporphyrinogen IX. Coproporphyrinogen III + 2 S-Adenosyl-L-methionine <=> Protoporphyrinogen IX + 2 CO2 + 2 L-Methionine + 2 5'-Deoxyadenosine (R06895, EC 1.3.98.3). Catalysed by oxygen-independent coproporphyrinogen III oxidase: ISX45_00540, ISX45_10750.
Step 9: Protoporphyrinogen IX <=> Protoporphyrin. Protoporphyrinogen IX + 3 Oxygen <=> Protoporphyrin + 3 Hydrogen peroxide (R03222, EC 1.3.3.4). Catalysed by protoporphyrinogen/coproporphyrinogen III oxidase: hemY (ISX45_00650).
Step 10: Protoporphyrin <=> Heme. Protoporphyrin + Fe2+ <=> Heme + 2 H+ (R00310, EC 4.98.1.1). Catalysed by protoporphyrin/coproporphyrin ferrochelatase: hemH (ISX45_00645).

Tryptophan biosynthesis, chorismate => tryptophan (module M00023, partly present):
Step 1: Chorismate <=> Anthranilate. Chorismate + Ammonia <=> Anthranilate + Pyruvate + H2O (R00985, EC 4.1.3.27). Catalysed by anthranilate synthase component I: ISX45_08990. Alternatively: Chorismate + L-Glutamine <=> Anthranilate + Pyruvate + L-Glutamate (R00986, EC 4.1.3.27). Catalysed by anthranilate synthase component I: ISX45_08990.
Step 2: Anthranilate <=> N-(5-Phospho-D-ribosyl)anthranilate. N-(5-Phospho-D-ribosyl)anthranilate + Diphosphate <=> Anthranilate + 5-Phospho-alpha-D-ribose 1-diphosphate (R01073, EC 2.4.2.18). Catalysed by anthranilate phosphoribosyltransferase: trpD (ISX45_08985).
Step 3: N-(5-Phospho-D-ribosyl)anthranilate <=> 1-(2-Carboxyphenylamino)-1-deoxy-D-ribulose 5-phosphate (R03509, EC 5.3.1.24). Catalysed by phosphoribosylanthranilate isomerase: ISX45_08975.
Step 4: 1-(2-Carboxyphenylamino)-1-deoxy-D-ribulose 5-phosphate <=> Indoleglycerol phosphate. 1-(2-Carboxyphenylamino)-1-deoxy-D-ribulose 5-phosphate <=> Indoleglycerol phosphate + CO2 + H2O (R03508, EC 4.1.1.48). Catalysed by indole-3-glycerol phosphate synthase: trpC (ISX45_08980).
Step 5: Indoleglycerol phosphate <=> L-Tryptophan. L-Serine + Indoleglycerol phosphate <=> L-Tryptophan + D-Glyceraldehyde 3-phosphate + H2O (R02722, EC 4.2.1.20). Catalysed by tryptophan synthase alpha chain: ISX45_08965; tryptophan synthase beta chain: trpB (ISX45_07720), trpB (ISX45_08970).

Ornithine-ammonia cycle (module M00978, partly present):
Step 1: Ammonia <=> L-Glutamine. ATP + L-Glutamate + Ammonia <=> ADP + Orthophosphate + L-Glutamine (R00253, EC 6.3.1.2). Catalysed by glutamine synthetase: glnA (ISX45_04000), ISX45_06765.
Step 2: L-Glutamine <=> Carbamoyl phosphate. 2 ATP + L-Glutamine + HCO3- + H2O <=> 2 ADP + Orthophosphate + L-Glutamate + Carbamoyl phosphate (R00575, EC 6.3.5.5). Catalysed by carbamoyl-phosphate synthase large subunit: ISX45_01480, carB (ISX45_03020); carbamoyl-phosphate synthase small subunit: ISX45_01475, carA (ISX45_03015).
Step 3: Carbamoyl phosphate <=> L-Citrulline. Carbamoyl phosphate + L-Ornithine <=> Orthophosphate + L-Citrulline (R01398, EC 2.1.3.3). Catalysed by ornithine carbamoyltransferase: argF (ISX45_01485).
Step 4: L-Citrulline <=> N-(L-Arginino)succinate. ATP + L-Citrulline + L-Aspartate <=> AMP + Diphosphate + N-(L-Arginino)succinate (R01954, EC 6.3.4.5). Catalysed by argininosuccinate synthase: ISX45_12085.
Step 5: N-(L-Arginino)succinate <=> L-Arginine. N-(L-Arginino)succinate <=> Fumarate + L-Arginine (R01086, EC 4.3.2.1). Catalysed by argininosuccinate lyase: argH (ISX45_12080).
Step 6: L-Arginine <=> CO2 + Ammonia. Reaction R13308. No gene is listed for this step.

Phenylalanine biosynthesis, chorismate => phenylpyruvate => phenylalanine (module M00024, partly present):
Step 1: Chorismate <=> Prephenate (R01715, EC 5.4.99.5). Catalysed by chorismate mutase: aroH (ISX45_08995); chorismate mutase: ISX45_11270; 3-deoxy-7-phosphoheptulonate synthase / chorismate mutase: ISX45_12225.
Step 2: Prephenate <=> Phenylpyruvate. Prephenate <=> Phenylpyruvate + H2O + CO2 (R01373, EC 4.2.1.51). Catalysed by prephenate dehydratase: pheA (ISX45_11265).
Step 3: Phenylpyruvate <=> L-Phenylalanine. L-Phenylalanine + 2-Oxoglutarate <=> Phenylpyruvate + L-Glutamate (R00694, EC 2.6.1.1, 2.6.1.9). Catalysed by aspartate aminotransferase: ISX45_08825; histidinol-phosphate aminotransferase: ISX45_08960.

Trehalose biosynthesis, D-glucose-1P => trehalose (module M00565, partly present):
Step 1: D-Glucose 1-phosphate <=> ADP-glucose. ATP + D-Glucose 1-phosphate <=> Diphosphate + ADP-glucose (R00948, EC 2.7.7.27). Catalysed by glucose-1-phosphate adenylyltransferase: glgD (ISX45_12700), ISX45_12705.
Step 2: ADP-glucose <=> Amylose. ADP-glucose + Amylose <=> ADP + Amylose (R02421, EC 2.4.1.21). Catalysed by starch synthase: glgA (ISX45_12695).
Step 3: Amylose <=> Starch (R02110, EC 2.4.1.18). Catalysed by 1,4-alpha-glucan branching enzyme: glgB (ISX45_12710).
Step 4: Starch <=> Maltodextrin. Reaction R11261. No gene is listed for this step.
Step 5: Maltodextrin <=> 1-alpha-D-[(1->4)-alpha-D-Glucosyl](n-1)-alpha-D-glucopyranoside. Reaction R01824. No gene is listed for this step.
Step 6: 1-alpha-D-[(1->4)-alpha-D-Glucosyl](n-1)-alpha-D-glucopyranoside <=> alpha,alpha-Trehalose. Reaction R11256. No gene is listed for this step.

dTDP-L-Rha biosynthesis, Glc-1P => dTDP-L-Rha (module M00793, partly present):
Step 1: D-Glucose 1-phosphate <=> dTDP-glucose. dTTP + D-Glucose 1-phosphate <=> Diphosphate + dTDP-glucose (R02328, EC 2.7.7.24). Catalysed by glucose-1-phosphate thymidylyltransferase: rfbA (ISX45_14150).
Step 2: dTDP-glucose <=> dTDP-4-oxo-6-deoxy-D-glucose. dTDP-glucose <=> dTDP-4-oxo-6-deoxy-D-glucose + H2O (R06513, EC 4.2.1.46). Catalysed by dTDP-glucose 4,6-dehydratase: rfbB (ISX45_14145).
Step 3: dTDP-4-oxo-6-deoxy-D-glucose <=> dTDP-4-dehydro-beta-L-rhamnose. Reaction R06514. No gene is listed for this step.
Step 4: dTDP-4-dehydro-beta-L-rhamnose <=> dTDP-L-rhamnose. Reaction R02777. No gene is listed for this step.

Further reactions:
* 3-Oxo-OPC8-CoA <=> OPC6-CoA. OPC6-CoA + Acetyl-CoA <=> CoA + 3-Oxo-OPC8-CoA (R07891, EC 2.3.1.16). Catalysed by acetyl-CoA acyltransferase: ISX45_03975, ISX45_13440.
* 3-Oxo-OPC6-CoA <=> OPC4-CoA. OPC4-CoA + Acetyl-CoA <=> CoA + 3-Oxo-OPC6-CoA (R07895, EC 2.3.1.16). Catalysed by acetyl-CoA acyltransferase: ISX45_03975, ISX45_13440.
* 3-Oxo-OPC4-CoA <=> (+)-7-Isojasmonic acid CoA. (+)-7-Isojasmonic acid CoA + Acetyl-CoA <=> CoA + 3-Oxo-OPC4-CoA (R07899, EC 2.3.1.16). Catalysed by acetyl-CoA acyltransferase: ISX45_03975, ISX45_13440.
* Acetyl-CoA <=> Acetoacetyl-CoA. 2 Acetyl-CoA <=> CoA + Acetoacetyl-CoA (R00238, EC 2.3.1.16, 2.3.1.9). Catalysed by acetyl-CoA C-acetyltransferase: ISX45_06530, ISX45_15095; acetyl-CoA acyltransferase: ISX45_03975, ISX45_13440.
* 2-Phosphoglycolate <=> Glycolate. 2-Phosphoglycolate + H2O <=> Glycolate + Orthophosphate (R01334, EC 3.1.3.18). Catalysed by phosphoglycolate phosphatase: ISX45_07620.
* Glycolate + Oxygen <=> Glyoxylate + Hydrogen peroxide (R00475, EC 1.1.3.15). Catalysed by glycolate dehydrogenase FAD-linked subunit: ISX45_05835; glycolate dehydrogenase FAD-binding subunit: ISX45_05825; glycolate dehydrogenase iron-sulfur subunit: ISX45_05830.
* Hydrogen peroxide <=> Oxygen. 2 Hydrogen peroxide <=> Oxygen + 2 H2O (R00009, EC 1.11.1.6). Catalysed by catalase: ISX45_13520.
* Glycine <=> L-Serine. 5,10-Methylenetetrahydrofolate + Glycine + H2O <=> Tetrahydrofolate + L-Serine (R00945, EC 2.1.2.1). Catalysed by glycine hydroxymethyltransferase: ISX45_14935.
* Hydroxypyruvate <=> D-Glycerate. D-Glycerate + NAD+ <=> Hydroxypyruvate + NADH + H+ (R01388, EC 1.1.1.26). Catalysed by glyoxylate reductase: ISX45_13255.
* Glycine <=> Ammonia. Glycine + Tetrahydrofolate + NAD+ <=> 5,10-Methylenetetrahydrofolate + Ammonia + CO2 + NADH + H+ (R01221, EC 1.4.1.27). Catalysed by glycine cleavage system P protein (glycine dehydrogenase) subunit 1: gcvPA (ISX45_10225); glycine cleavage system P protein (glycine dehydrogenase) subunit 2: gcvPB (ISX45_10220); dihydrolipoyl dehydrogenase: lpdA (ISX45_02565), lpdA (ISX45_08195), lpdA (ISX45_09895); glycine cleavage system T protein (aminomethyltransferase): gcvT (ISX45_10230); glycine cleavage system H protein: gcvH (ISX45_13425).
* 2-Methoxy-6-all-trans-polyprenyl-1,4-benzoquinol <=> 5-Methoxy-2-methyl-3-(all-trans-polyprenyl)benzene-1,4-diol. S-Adenosyl-L-methionine + 2-Methoxy-6-all-trans-polyprenyl-1,4-benzoquinol <=> S-Adenosyl-L-homocysteine + 5-Methoxy-2-methyl-3-(all-trans-polyprenyl)benzene-1,4-diol (R09737, EC 2.1.1.201). Catalysed by demethylmenaquinone methyltransferase / 2-methoxy-6-polyprenyl-1,4-benzoquinol methylase: menG.
* D-Fructose 6-phosphate <=> D-Mannose 6-phosphate. D-Mannose 6-phosphate <=> D-Fructose 6-phosphate (R00772, EC 5.3.1.8). Catalysed by mannose-6-phosphate isomerase: manA (ISX45_15400).
* D-Mannose 6-phosphate <=> D-Mannose 1-phosphate (R01818, EC 5.4.2.8). Catalysed by mannose-1-phosphate guanylyltransferase / phosphomannomutase: ISX45_10465.
* D-Mannose 1-phosphate <=> GDP-mannose. GTP + D-Mannose 1-phosphate <=> Diphosphate + GDP-mannose (R00885, EC 2.7.7.13). Catalysed by mannose-1-phosphate guanylyltransferase / phosphomannomutase: ISX45_10465.
* Anthraniloyl-CoA <=> 2-Methylquinolin-4-ol. Anthraniloyl-CoA + 2 Malonyl-CoA <=> 2-Methylquinolin-4-ol + 3 CO2 + 3 CoA (R12049, EC 2.3.1.-). Catalysed by acyl carrier protein: ISX45_03215, ISX45_07995.
* Indoleglycerol phosphate <=> Indole. Indoleglycerol phosphate <=> Indole + D-Glyceraldehyde 3-phosphate (R02340, EC 4.2.1.20). Catalysed by tryptophan synthase alpha chain: ISX45_08965; tryptophan synthase beta chain: trpB.
* L-Methionine <=> S-Adenosyl-L-methionine. Orthophosphate + Diphosphate + S-Adenosyl-L-methionine <=> ATP + L-Methionine + H2O (R00177, EC 2.5.1.6). Catalysed by S-adenosylmethionine synthetase: ISX45_12480.
* L-4-Hydroxyphenylglycine + L-Arginine + L-Serine <=> Nocardicin G. 5 ATP + 3 L-4-Hydroxyphenylglycine + L-Arginine + L-Serine + H2O <=> 5 AMP + 5 Diphosphate + Nocardicin G + L-4-Hydroxyphenylglycyl-L-arginine (R10880). Catalysed by MbtH protein: ISX45_04585.
* O-Phospho-L-serine <=> N-[(2S)-2-Amino-2-carboxyethyl]-L-glutamate. O-Phospho-L-serine + L-Glutamate <=> N-[(2S)-2-Amino-2-carboxyethyl]-L-glutamate + Orthophosphate (R11705, EC 2.5.1.140). Catalysed by N-(2-amino-2-carboxyethyl)-L-glutamate synthase: ISX45_06270.
* Fe-coproporphyrin III <=> Heme. Fe-coproporphyrin III + 2 Hydrogen peroxide <=> Heme + 2 CO2 + 4 H2O (R11522, EC 1.3.98.5). Catalysed by hydrogen peroxide-dependent heme synthase: ISX45_15190.
* L-Arogenate <=> L-Phenylalanine. L-Arogenate <=> L-Phenylalanine + H2O + CO2 (R00691, EC 4.2.1.51). Catalysed by prephenate dehydratase: pheA.
* trans,trans-Farnesyl diphosphate <=> di-trans,poly-cis-Undecaprenyl diphosphate. trans,trans-Farnesyl diphosphate + 8 Isopentenyl diphosphate <=> di-trans,poly-cis-Undecaprenyl diphosphate + 8 Diphosphate (R06447, EC 2.5.1.31). Catalysed by undecaprenyl diphosphate synthase: ISX45_03535.
* trans,trans-Farnesyl diphosphate <=> all-trans-Heptaprenyl diphosphate. trans,trans-Farnesyl diphosphate + 4 Isopentenyl diphosphate <=> all-trans-Heptaprenyl diphosphate + 4 Diphosphate (R09247, EC 2.5.1.30). Catalysed by heptaprenyl diphosphate synthase component 1: ISX45_09040; heptaprenyl diphosphate synthase component 2: hepT (ISX45_09030).
* Acyl-carrier protein + Malonyl-CoA <=> Malonyl-[acyl-carrier protein]. Malonyl-CoA + Acyl-carrier protein <=> CoA + Malonyl-[acyl-carrier protein] (R01626, EC 2.3.1.39). Catalysed by [acyl-carrier-protein] S-malonyltransferase: fabD (ISX45_03205).
* Acetyl-CoA <=> Malonyl-CoA. ATP + Acetyl-CoA + HCO3- <=> ADP + Orthophosphate + Malonyl-CoA (R00742, EC 6.4.1.2). Catalysed by acetyl-CoA carboxylase, biotin carboxylase subunit: accC (ISX45_07000), accC (ISX45_10065); acetyl-CoA carboxylase carboxyl transferase subunit alpha: accA (ISX45_11995); acetyl-CoA carboxylase carboxyl transferase subunit beta: ISX45_12000; acetyl-CoA carboxylase biotin carboxyl carrier protein: ISX45_06995, accB (ISX45_10070).
* Acetaldehyde <=> Acetate. Acetaldehyde + NAD+ + H2O <=> Acetate + NADH + H+ (R00710, EC 1.2.1.3). Catalysed by aldehyde dehydrogenase (NAD+): ISX45_07470, ISX45_08275.
* Acetate <=> Acetyl-CoA. ATP + Acetate + CoA <=> AMP + Diphosphate + Acetyl-CoA (R00235, EC 6.2.1.1). Catalysed by acetyl-CoA synthetase: ISX45_12140, acsA (ISX45_12195).
* Propanoyl-CoA + Acetyl-CoA <=> 2-Methylacetoacetyl-CoA. Propanoyl-CoA + Acetyl-CoA <=> CoA + 2-Methylacetoacetyl-CoA (R00927, EC 2.3.1.16). Catalysed by acetyl-CoA acyltransferase: ISX45_03975, ISX45_13440.
* Acetaldehyde <=> Acetate. Acetaldehyde + NADP+ + H2O <=> Acetate + NADPH + H+ (R00711, EC 1.2.1.-). Catalysed by aldehyde dehydrogenase: ISX45_14610.
* Malonyl-CoA <=> Dodecanoyl-[acyl-carrier protein]. Malonyl-CoA + Acetyl-CoA <=> Dodecanoyl-[acyl-carrier protein] (R11671). Catalysed by 3-oxoacyl-[acyl-carrier protein] reductase: ISX45_02310, fabG (ISX45_03210), ISX45_03715, ISX45_06545, ISX45_08010, ISX45_08535, ISX45_12065, ISX45_14170; enoyl-[acyl-carrier protein] reductase I: fabI (ISX45_01665); [acyl-carrier-protein] S-malonyltransferase: fabD.
* L-Phenylalanine <=> Phenylpyruvate. L-Phenylalanine + H2O + NAD+ <=> Phenylpyruvate + Ammonia + NADH + H+ (R00688, EC 1.4.1.20). Catalysed by phenylalanine dehydrogenase: ISX45_08215.
* L-Aspartate <=> Oxaloacetate. L-Aspartate + 2-Oxoglutarate <=> Oxaloacetate + L-Glutamate (R00355, EC 2.6.1.1). Catalysed by aspartate aminotransferase: ISX45_08825.
* Oxaloacetate <=> Phosphoenolpyruvate. ATP + Oxaloacetate <=> ADP + Phosphoenolpyruvate + CO2 (R00341, EC 4.1.1.49). Catalysed by phosphoenolpyruvate carboxykinase (ATP): pckA (ISX45_12485).
* Phosphoenolpyruvate + Glycerone <=> Pyruvate + Glycerone phosphate (R01012, EC 2.7.1.121). Catalysed by phosphoenolpyruvate---glycerone phosphotransferase subunit DhaK: dhaK (ISX45_04770).
* sn-Glycerol 1-phosphate <=> Heptaprenylglyceryl phosphate. sn-Glycerol 1-phosphate + all-trans-Heptaprenyl diphosphate <=> Heptaprenylglyceryl phosphate + Diphosphate (R12699, EC 2.5.1.-). Catalysed by heptaprenylglyceryl phosphate synthase: ISX45_17425.
* Heptaprenylglycerol <=> Diacetylheptaprenylglycerol. Heptaprenylglycerol + 2 Acetyl-CoA <=> Diacetylheptaprenylglycerol + 2 CoA (R12701, EC 2.3.1.-). Catalysed by heptaprenylglycerol acetyltransferase: ISX45_13860.
* Pyruvate <=> Phosphoenolpyruvate. ATP + Pyruvate <=> ADP + Phosphoenolpyruvate (R00200, EC 2.7.1.40). Catalysed by pyruvate kinase: pyk (ISX45_10890), pyk (ISX45_11985), ISX45_13500.
* Pyruvate <=> Acetyl-CoA. Pyruvate + CoA + NAD+ <=> Acetyl-CoA + CO2 + NADH + H+ (R00209, EC 1.2.1.104). Catalysed by pyruvate dehydrogenase E1 component subunit alpha: pdhA (ISX45_02550); pyruvate dehydrogenase E1 component subunit beta: pdhB (ISX45_02555); dihydrolipoyl dehydrogenase: lpdA; pyruvate dehydrogenase E2 component (dihydrolipoyllysine-residue acetyltransferase): ISX45_02560, ISX45_04805.
* Pyruvate <=> Acetyl-CoA. 2 Reduced ferredoxin + Acetyl-CoA + CO2 + 2 H+ <=> 2 Oxidized ferredoxin + Pyruvate + CoA (R01196, EC 1.2.7.11). Catalysed by 2-oxoglutarate/2-oxoacid ferredoxin oxidoreductase subunit alpha: ISX45_03775; 2-oxoglutarate/2-oxoacid ferredoxin oxidoreductase subunit beta: ISX45_03780.
* Dopamine <=> 3,4-Dihydroxyphenylacetaldehyde. Dopamine + H2O + Oxygen <=> 3,4-Dihydroxyphenylacetaldehyde + Ammonia + Hydrogen peroxide (R04300, EC 1.4.3.4). Catalysed by monoamine oxidase: ISX45_13950.
* L-Tyrosine <=> 3-(4-Hydroxyphenyl)pyruvate. L-Tyrosine + 2-Oxoglutarate <=> 3-(4-Hydroxyphenyl)pyruvate + L-Glutamate (R00734, EC 2.6.1.1, 2.6.1.9). Catalysed by aspartate aminotransferase: ISX45_08825; histidinol-phosphate aminotransferase: ISX45_08960.
* L-Tyrosine <=> 3-(4-Hydroxyphenyl)pyruvate. L-Tyrosine + H2O + NAD+ <=> 3-(4-Hydroxyphenyl)pyruvate + Ammonia + NADH + H+ (R09830, EC 1.4.1.20). Catalysed by phenylalanine dehydrogenase: ISX45_08215.
* Dimethylallyl diphosphate <=> tRNA containing 6-isopentenyladenosine. Dimethylallyl diphosphate + tRNA adenine <=> Diphosphate + tRNA containing 6-isopentenyladenosine (R01122, EC 2.5.1.75). Catalysed by tRNA dimethylallyltransferase: miaA (ISX45_03915).
* Dimethylallyl diphosphate <=> 1-Hydroxy-2-methyl-2-butenyl 4-diphosphate. Dimethylallyl diphosphate + 2 Oxidized ferredoxin + H2O <=> 1-Hydroxy-2-methyl-2-butenyl 4-diphosphate + 2 Reduced ferredoxin + 2 H+ (R08210, EC 1.17.7.4). Catalysed by 4-hydroxy-3-methylbut-2-en-1-yl diphosphate reductase: ISX45_10595.
* Menaquinone <=> Menaquinol. Menaquinone + H+ + NADH <=> Menaquinol + NAD+ (R02964, EC 1.6.5.2). Catalysed by NAD(P)H dehydrogenase (quinone): wrbA (ISX45_00155); NAD(P)H dehydrogenase (quinone): ISX45_04440.
* Isochorismate <=> (2S,3S)-2,3-Dihydro-2,3-dihydroxybenzoate. Isochorismate + H2O <=> (2S,3S)-2,3-Dihydro-2,3-dihydroxybenzoate + Pyruvate (R03037, EC 3.3.2.1). Catalysed by bifunctional isochorismate lyase / aryl carrier protein: ISX45_04575.
* (2S,3S)-2,3-Dihydro-2,3-dihydroxybenzoate <=> 2,3-Dihydroxybenzoate. (2S,3S)-2,3-Dihydro-2,3-dihydroxybenzoate + NAD+ <=> 2,3-Dihydroxybenzoate + NADH + H+ (R01505, EC 1.3.1.28). Catalysed by 2,3-dihydro-2,3-dihydroxybenzoate dehydrogenase: ISX45_04560.
* 2,3-Dihydroxybenzoate <=> Enterochelin. 6 ATP + 3 2,3-Dihydroxybenzoate + 3 L-Serine <=> Enterochelin + 6 AMP + 6 Diphosphate (R07644, EC 6.3.2.14). Catalysed by bifunctional isochorismate lyase / aryl carrier protein: ISX45_04575; 2,3-dihydroxybenzoate---[aryl-carrier protein] ligase: ISX45_04570.
* Phylloquinol <=> Phylloquinone. Phylloquinone + NADH + H+ <=> Phylloquinol + NAD+ (R03816, EC 1.6.5.2). Catalysed by NAD(P)H dehydrogenase (quinone): wrbA; NAD(P)H dehydrogenase (quinone): ISX45_04440.
* L-Valine <=> 3-Methyl-2-oxobutanoic acid. L-Valine + H2O + NAD+ <=> 3-Methyl-2-oxobutanoic acid + Ammonia + NADH + H+ (R01434, EC 1.4.1.9). Catalysed by leucine dehydrogenase: ISX45_09905.
* L-Isoleucine <=> (S)-3-Methyl-2-oxopentanoic acid. L-Isoleucine + NAD+ + H2O <=> (S)-3-Methyl-2-oxopentanoic acid + Ammonia + NADH + H+ (R02196, EC 1.4.1.9). Catalysed by leucine dehydrogenase: ISX45_09905.
* 2-Oxoglutarate <=> Succinyl-CoA. 2 Reduced ferredoxin + Succinyl-CoA + CO2 + 2 H+ <=> 2 Oxidized ferredoxin + 2-Oxoglutarate + CoA (R01197, EC 1.2.7.11, 1.2.7.3). Catalysed by 2-oxoglutarate/2-oxoacid ferredoxin oxidoreductase subunit alpha: ISX45_03775; 2-oxoglutarate/2-oxoacid ferredoxin oxidoreductase subunit beta: ISX45_03780.
* 2-Oxoglutarate <=> Succinyl-CoA. 2-Oxoglutarate + CoA + NAD+ <=> Succinyl-CoA + CO2 + NADH + H+ (R08549, EC 1.2.1.105). Catalysed by 2-oxoglutarate dehydrogenase E1 component: ISX45_06475; dihydrolipoyl dehydrogenase: lpdA; 2-oxoglutarate dehydrogenase E2 component (dihydrolipoamide succinyltransferase): odhB (ISX45_06470).
* L-Glutamate <=> 2-Oxoglutarate. 2 L-Glutamate + NADP+ <=> L-Glutamine + 2-Oxoglutarate + NADPH + H+ (R00114, EC 1.4.1.13). Catalysed by glutamate synthase (NADPH) large chain: gltB (ISX45_04650), ISX45_18460; glutamate synthase (NADPH) small chain: ISX45_04655.
* L-Glutamate <=> L-Glutamyl 5-phosphate. ATP + L-Glutamate <=> ADP + L-Glutamyl 5-phosphate (R00239, EC 2.7.2.11). Catalysed by glutamate 5-kinase: ISX45_08335.
* L-Glutamate <=> N-Acetyl-L-glutamate. Acetyl-CoA + L-Glutamate <=> CoA + N-Acetyl-L-glutamate (R00259, EC 2.3.1.1). Catalysed by glutamate N-acetyltransferase / amino-acid N-acetyltransferase: argJ (ISX45_01460).
* N-Acetyl-L-glutamate <=> N-Acetyl-L-glutamate 5-phosphate. ATP + N-Acetyl-L-glutamate <=> ADP + N-Acetyl-L-glutamate 5-phosphate (R02649, EC 2.7.2.8). Catalysed by acetylglutamate kinase: argB (ISX45_01465).
* Uroporphyrinogen I <=> Coproporphyrinogen I. Uroporphyrinogen I <=> Coproporphyrinogen I + 4 CO2 (R04972, EC 4.1.1.37). Catalysed by uroporphyrinogen decarboxylase: hemE.
* Coproporphyrinogen III <=> Coproporphyrin III. Coproporphyrinogen III + 3 Oxygen <=> Coproporphyrin III + 3 Hydrogen peroxide (R04178, EC 1.3.3.15). Catalysed by protoporphyrinogen/coproporphyrinogen III oxidase: hemY.
* Heme <=> Heme O. Heme + H2O + trans,trans-Farnesyl diphosphate <=> Heme O + Diphosphate (R07411, EC 2.5.1.141). Catalysed by heme o synthase: ISX45_02685, ISX45_06180.
* Heme O <=> Heme A. Heme O + H2O + 2 Acceptor <=> Heme A + 2 Reduced acceptor (R07412, EC 1.17.99.9). Catalysed by heme a synthase: ISX45_02680.
* 3-Phospho-D-glycerate <=> 3-Phospho-D-glyceroyl phosphate. ATP + 3-Phospho-D-glycerate <=> ADP + 3-Phospho-D-glyceroyl phosphate (R01512, EC 2.7.2.3). Catalysed by phosphoglycerate kinase: ISX45_13735.
* 3-Phospho-D-glycerate <=> 3-Phosphonooxypyruvate. 3-Phospho-D-glycerate + NAD+ <=> 3-Phosphonooxypyruvate + NADH + H+ (R01513, EC 1.1.1.95). Catalysed by D-3-phosphoglycerate dehydrogenase / 2-oxoglutarate reductase: ISX45_09275.
* L-Serine <=> Pyruvate. L-Serine <=> Pyruvate + Ammonia (R00220, EC 4.3.1.17, 4.3.1.19). Catalysed by L-serine dehydratase: sdaAB (ISX45_03180), sdaAA (ISX45_03185); threonine dehydratase: ilvA (ISX45_05785), ISX45_07055.
* O-Phospho-L-serine <=> 3-Phosphonooxypyruvate. O-Phospho-L-serine + 2-Oxoglutarate <=> 3-Phosphonooxypyruvate + L-Glutamate (R04173, EC 2.6.1.52). Catalysed by phosphoserine aminotransferase: serC (ISX45_00575).
* L-Cystathionine <=> L-Cysteine. L-Cystathionine + H2O <=> L-Cysteine + Ammonia + 2-Oxobutanoate (R01001, EC 4.4.1.1). Catalysed by cystathionine gamma-lyase: ISX45_16750; cystathionine gamma-lyase / homocysteine desulfhydrase: ISX45_10945.
* L-Cystathionine <=> L-Homocysteine. L-Cystathionine + H2O <=> L-Homocysteine + Ammonia + Pyruvate (R01286, EC 4.4.1.13). Catalysed by cysteine-S-conjugate beta-lyase: metC (ISX45_01835); cysteine-S-conjugate beta-lyase: ISX45_13075.
* L-Homocysteine <=> L-Methionine. 5-Methyltetrahydrofolate + L-Homocysteine <=> Tetrahydrofolate + L-Methionine (R00946, EC 2.1.1.13). Catalysed by 5-methyltetrahydrofolate--homocysteine methyltransferase: metH (ISX45_01340); methionine synthase / methylenetetrahydrofolate reductase (NADH): ISX45_01345.
* 2-(2'-Methylthio)ethylmalic acid <=> 3-(2'-Methylthio)ethylmalic acid (R08620, EC 4.2.1.170). Catalysed by 3-isopropylmalate/(R)-2-methylmalate dehydratase large subunit: leuC.
* 2-Oxo-5-methylthiopentanoic acid <=> Homomethionine. 2-Oxo-5-methylthiopentanoic acid + L-Amino acid <=> Homomethionine + 2-Oxo acid (R08622, EC 2.6.1.-). Catalysed by branched-chain amino acid aminotransferase: ilvE.
* L-Homocysteine <=> L-Methionine. 5-Methyltetrahydropteroyltri-L-glutamate + L-Homocysteine <=> Tetrahydropteroyltri-L-glutamate + L-Methionine (R04405, EC 2.1.1.14). Catalysed by 5-methyltetrahydropteroyltriglutamate--homocysteine methyltransferase: metE (ISX45_07880).
* D-Glycerate <=> 2-Phospho-D-glycerate. D-Glycerate + ATP <=> 2-Phospho-D-glycerate + ADP (R08572, EC 2.7.1.165). Catalysed by glycerate 2-kinase: ISX45_15420.
* 2-Phospho-D-glycerate <=> Phosphoenolpyruvate. 2-Phospho-D-glycerate <=> Phosphoenolpyruvate + H2O (R00658, EC 4.2.1.11). Catalysed by enolase 1/2/3: eno (ISX45_13720).
* 2-Phospho-D-glycerate <=> 3-Phospho-D-glycerate (R01518, EC 5.4.2.12). Catalysed by 2,3-bisphosphoglycerate-independent phosphoglycerate mutase: ISX45_13725.
* Ammonia <=> L-Glutamine. L-Glutamine + H2O <=> L-Glutamate + Ammonia (R00256, EC 3.5.1.2, 6.3.5.5). Catalysed by glutaminase: glsA (ISX45_08510); carbamoyl-phosphate synthase large subunit: ISX45_01480, carB; carbamoyl-phosphate synthase small subunit: ISX45_01475, carA; phosphoribosylformylglycinamidine synthase subunit PurQ / glutaminase: purQ (ISX45_17370).
* L-Proline <=> (S)-1-Pyrroline-5-carboxylate. L-Proline + NAD+ <=> (S)-1-Pyrroline-5-carboxylate + NADH + H+ (R01248, EC 1.5.1.2). Catalysed by pyrroline-5-carboxylate reductase: proI (ISX45_09715).
* L-Proline <=> (S)-1-Pyrroline-5-carboxylate. L-Proline + NADP+ <=> (S)-1-Pyrroline-5-carboxylate + NADPH + H+ (R01251, EC 1.5.1.2). Catalysed by pyrroline-5-carboxylate reductase: proI.
* L-Proline <=> (S)-1-Pyrroline-5-carboxylate. L-Proline + Quinone <=> (S)-1-Pyrroline-5-carboxylate + Hydroquinone (R01253, EC 1.5.5.2). Catalysed by proline dehydrogenase: ISX45_13455.
* ATP + Glycerol <=> ADP + sn-Glycerol 3-phosphate (R00847, EC 2.7.1.30). Catalysed by glycerol kinase: glpK (ISX45_04200).
* Links D-Glyceraldehyde and D-Glycerate. D-Glyceraldehyde + NAD+ + H2O <=> D-Glycerate + NADH + H+ (R01752, EC 1.2.1.3). Catalysed by aldehyde dehydrogenase (NAD+): ISX45_07470, ISX45_08275.
* CDP-diacylglycerol <=> Phosphatidylserine. CDP-diacylglycerol + L-Serine <=> CMP + Phosphatidylserine (R01800, EC 2.7.8.8). Catalysed by CDP-diacylglycerol---serine O-phosphatidyltransferase: pssA (ISX45_10865).
